Leucine Biosynthesis (SMP0402699)

Organism: Escherichia coli SE15
Category: Metabolite Pathway / Metabolic
Propagated by homology from SMP0000831

Summary
Leucine biosynthesis involves a five-step conversion process starting with the valine precursor 2-keto-isovalerate interacting with acetyl-CoA and water through a 2-isopropylmalate synthase resulting in Coenzyme A, hydrogen Ion and 2-isopropylmalic acid. The latter compound reacts with isopropylmalate isomerase which dehydrates the compound resulting in a Isopropylmaleate. This compound reacts with water through a isopropylmalate isomerase resulting in 3-isopropylmalate. This compound interacts with a NAD-driven D-malate / 3-isopropylmalate dehydrogenase results in 2-isopropyl-3-oxosuccinate. This compound interacts spontaneously with hydrogen resulting in the release of carbon dioxide and ketoleucine. Ketoleucine interacts in a reversible reaction with L-glutamic acid through a branched-chain amino-acid aminotransferase resulting in Oxoglutaric acid and L-leucine. L-leucine can then be exported outside the cytoplasm through a transporter: L-amino acid efflux transporter. In the final step, ketoleucine can be catalyzed to form L-leucine by branched-chain amino-acid aminotransferase (IlvE) and tyrosine aminotransferase (TryB). L-Glutamic acid can also be transformed into oxoglutaric acid by these two enzymes. Tyrosine aminotransferase can be suppressed by lecuine, and inhibited by 2-keto-isovarlerate and its end product, tyrosine. 2-ketoisocaproate can not be introduced if 2-keto-isovarlerate inhibit TyrB and IlvE is absent.

References
PMID 1630901, PMID 9278503, PMID 16738553, PMID 2124684, PMID 9003442, PMID 8875643, PMID 9086278, PMID 9097040, PMID 3897211, PMID 392469, PMID 3550695, PMID 3521591, PMID 3907634, PMID 3308851